Pathway: Biosynthesis of secondary metabolites - Legionella spiritensis (part 1 of 2)
KEGG pathway lss01110
Organism: Legionella spiritensis (Prokaryotes > Bacteria > other Gammaproteobacteria > Legionella)
Derived from the reference map by orthology, which does not show that the pathway is active here.
Class: Pathway map

## Histidine biosynthesis, PRPP => histidine (module M00026, complete in this genome)
1. 5-Phospho-alpha-D-ribose 1-diphosphate <=> 1-(5-Phospho-D-ribosyl)-ATP. 1-(5-Phospho-D-ribosyl)-ATP + Diphosphate <=> ATP + 5-Phospho-alpha-D-ribose 1-diphosphate (R01071, EC 2.4.2.17). Catalysed by ATP phosphoribosyltransferase: hisG (NCTC12082_00878).
2. 1-(5-Phospho-D-ribosyl)-ATP <=> Phosphoribosyl-AMP. 1-(5-Phospho-D-ribosyl)-ATP + H2O <=> Phosphoribosyl-AMP + Diphosphate (R04035, EC 3.6.1.31). Catalysed by phosphoribosyl-AMP cyclohydrolase / phosphoribosyl-ATP pyrophosphohydrolase: hisI (NCTC12082_00885).
3. Phosphoribosyl-AMP <=> 5-(5-Phospho-D-ribosylaminoformimino)-1-(5-phosphoribosyl)-imidazole-4-carboxamide. Phosphoribosyl-AMP + H2O <=> 5-(5-Phospho-D-ribosylaminoformimino)-1-(5-phosphoribosyl)-imidazole-4-carboxamide (R04037, EC 3.5.4.19). Catalysed by phosphoribosyl-AMP cyclohydrolase / phosphoribosyl-ATP pyrophosphohydrolase: hisI.
4. 5-(5-Phospho-D-ribosylaminoformimino)-1-(5-phosphoribosyl)-imidazole-4-carboxamide <=> N-(5'-Phospho-D-1'-ribulosylformimino)-5-amino-1-(5''-phospho-D-ribosyl)-4-imidazolecarboxamide (R04640, EC 5.3.1.16). Catalysed by phosphoribosylformimino-5-aminoimidazole carboxamide ribotide isomerase: hisA (NCTC12082_00883).
5. N-(5'-Phospho-D-1'-ribulosylformimino)-5-amino-1-(5''-phospho-D-ribosyl)-4-imidazolecarboxamide <=> D-erythro-1-(Imidazol-4-yl)glycerol 3-phosphate. N-(5'-Phospho-D-1'-ribulosylformimino)-5-amino-1-(5''-phospho-D-ribosyl)-4-imidazolecarboxamide + L-Glutamine <=> D-erythro-1-(Imidazol-4-yl)glycerol 3-phosphate + 1-(5'-Phosphoribosyl)-5-amino-4-imidazolecarboxamide + L-Glutamate (R04558, EC 4.3.2.10). Catalysed by imidazole glycerol-phosphate synthase subunit HisF: hisF (NCTC12082_00884); imidazole glycerol-phosphate synthase subunit HisH: hisH (NCTC12082_00882).
6. D-erythro-1-(Imidazol-4-yl)glycerol 3-phosphate <=> 3-(Imidazol-4-yl)-2-oxopropyl phosphate. D-erythro-1-(Imidazol-4-yl)glycerol 3-phosphate <=> 3-(Imidazol-4-yl)-2-oxopropyl phosphate + H2O (R03457, EC 4.2.1.19). Catalysed by imidazoleglycerol-phosphate dehydratase / histidinol-phosphatase: hisB (NCTC12082_00881).
7. 3-(Imidazol-4-yl)-2-oxopropyl phosphate <=> L-Histidinol phosphate. L-Histidinol phosphate + 2-Oxoglutarate <=> 3-(Imidazol-4-yl)-2-oxopropyl phosphate + L-Glutamate (R03243, EC 2.6.1.9). Catalysed by histidinol-phosphate aminotransferase: hisC (NCTC12082_00880), hisC2 (NCTC12082_01054).
8. L-Histidinol phosphate <=> L-Histidinol. L-Histidinol phosphate + H2O <=> L-Histidinol + Orthophosphate (R03013, EC 3.1.3.15). Catalysed by imidazoleglycerol-phosphate dehydratase / histidinol-phosphatase: hisB.
9. L-Histidinol <=> L-Histidinal. L-Histidinol + NAD+ <=> L-Histidinal + NADH + H+ (R03012, EC 1.1.1.23). Catalysed by histidinol dehydrogenase: hisD (NCTC12082_00879).
10. L-Histidinal <=> L-Histidine. L-Histidinal + H2O + NAD+ <=> L-Histidine + NADH + H+ (R01163, EC 1.1.1.23). Catalysed by histidinol dehydrogenase: hisD.

## Ubiquinone biosynthesis, prokaryotes, chorismate (+ polyprenyl-PP) => ubiquinol (module M00117, complete in this genome)
1. Chorismate <=> 4-Hydroxybenzoate. 4-Hydroxybenzoate + Pyruvate <=> Chorismate (R01302, EC 4.1.3.40). Catalysed by chorismate lyase: ubiC (NCTC12082_00425).
2. 4-Hydroxybenzoate + all-trans-Polyprenyl diphosphate <=> 4-Hydroxy-3-polyprenylbenzoate. all-trans-Polyprenyl diphosphate + 4-Hydroxybenzoate <=> 4-Hydroxy-3-polyprenylbenzoate + Diphosphate (R05000, EC 2.5.1.39). Catalysed by 4-hydroxybenzoate polyprenyltransferase: ubiA (NCTC12082_00426).
3. 4-Hydroxy-3-polyprenylbenzoate <=> 2-Polyprenylphenol. 2-Polyprenylphenol + CO2 <=> 4-Hydroxy-3-polyprenylbenzoate (R04985, EC 4.1.1.98). Catalysed by 4-hydroxy-3-polyprenylbenzoate decarboxylase: ubiD (NCTC12082_01980); flavin prenyltransferase: ubiX (NCTC12082_01765).
4. 2-Polyprenylphenol <=> 2-Polyprenyl-6-hydroxyphenol. 2-Polyprenylphenol + NADPH + H+ + Oxygen <=> 2-Polyprenyl-6-hydroxyphenol + NADP+ + H2O (R08768, EC 1.14.13.240). Catalysed by 2-polyprenylphenol 6-hydroxylase: ubiH_1 (NCTC12082_02096).
5. 2-Polyprenyl-6-hydroxyphenol <=> 2-Polyprenyl-6-methoxyphenol. 2-Polyprenyl-6-hydroxyphenol + S-Adenosyl-L-methionine <=> 2-Polyprenyl-6-methoxyphenol + S-Adenosyl-L-homocysteine (R08769, EC 2.1.1.222). Catalysed by 2-polyprenyl-6-hydroxyphenyl methylase / 3-demethylubiquinone-9 3-methyltransferase: ubiG (NCTC12082_00827).
6. 2-Polyprenyl-6-methoxyphenol <=> 2-Methoxy-6-all-trans-polyprenyl-1,4-benzoquinol. 2-Polyprenyl-6-methoxyphenol + Oxygen <=> 2-Methoxy-6-all-trans-polyprenyl-1,4-benzoquinol + H2O (R12658, EC 1.14.13.-). Catalysed by 2-octaprenyl-6-methoxyphenol hydroxylase: ubiH_2 (NCTC12082_02097).
7. 2-Methoxy-6-all-trans-polyprenyl-1,4-benzoquinol <=> 5-Methoxy-2-methyl-3-(all-trans-polyprenyl)benzene-1,4-diol. S-Adenosyl-L-methionine + 2-Methoxy-6-all-trans-polyprenyl-1,4-benzoquinol <=> S-Adenosyl-L-homocysteine + 5-Methoxy-2-methyl-3-(all-trans-polyprenyl)benzene-1,4-diol (R09737, EC 2.1.1.201). Catalysed by demethylmenaquinone methyltransferase / 2-methoxy-6-polyprenyl-1,4-benzoquinol methylase: ubiE_1 (NCTC12082_02068).
8. 5-Methoxy-2-methyl-3-(all-trans-polyprenyl)benzene-1,4-diol <=> 3-Demethylubiquinol. 5-Methoxy-2-methyl-3-(all-trans-polyprenyl)benzene-1,4-diol + Reduced acceptor + Oxygen <=> 3-Demethylubiquinol + Acceptor + H2O (R12067, EC 1.14.99.60). Catalysed by 3-demethoxyubiquinol 3-hydroxylase: coq7 (NCTC12082_02055).
9. 3-Demethylubiquinol <=> Ubiquinol. S-Adenosyl-L-methionine + 3-Demethylubiquinol <=> S-Adenosyl-L-homocysteine + Ubiquinol (R12657, EC 2.1.1.64). Catalysed by 2-polyprenyl-6-hydroxyphenyl methylase / 3-demethylubiquinone-9 3-methyltransferase: ubiG.

## Heme biosynthesis, plants and bacteria, glutamate => heme (module M00121, complete in this genome)
1. L-Glutamate <=> L-Glutamyl-tRNA(Glu). tRNA(Glu) + L-Glutamate + ATP <=> L-Glutamyl-tRNA(Glu) + Diphosphate + AMP (R05578, EC 6.1.1.17). Catalysed by glutamyl-tRNA synthetase: gltX (NCTC12082_01115).
2. L-Glutamyl-tRNA(Glu) <=> (S)-4-Amino-5-oxopentanoate. L-Glutamyl-tRNA(Glu) + NADPH + H+ <=> (S)-4-Amino-5-oxopentanoate + tRNA(Glu) + NADP+ (R04109, EC 1.2.1.70). Catalysed by glutamyl-tRNA reductase: hemA (NCTC12082_01187).
3. (S)-4-Amino-5-oxopentanoate <=> 5-Aminolevulinate. 5-Aminolevulinate <=> (S)-4-Amino-5-oxopentanoate (R02272, EC 5.4.3.8). Catalysed by glutamate-1-semialdehyde 2,1-aminomutase: hemL (NCTC12082_00613).
4. 5-Aminolevulinate <=> Porphobilinogen. 2 5-Aminolevulinate <=> Porphobilinogen + 2 H2O (R00036, EC 4.2.1.24). Catalysed by porphobilinogen synthase: hemB (NCTC12082_01022).
5. Porphobilinogen <=> Hydroxymethylbilane. 4 Porphobilinogen + H2O <=> Hydroxymethylbilane + 4 Ammonia (R00084, EC 2.5.1.61). Catalysed by hydroxymethylbilane synthase: hemC (NCTC12082_01517).
6. Hydroxymethylbilane <=> Uroporphyrinogen III. Hydroxymethylbilane <=> Uroporphyrinogen III + H2O (R03165, EC 4.2.1.75). Catalysed by uroporphyrinogen-III synthase: NCTC12082_01518.
7. Uroporphyrinogen III <=> Coproporphyrinogen III. Uroporphyrinogen III <=> Coproporphyrinogen III + 4 CO2 (R03197, EC 4.1.1.37). Catalysed by uroporphyrinogen decarboxylase: hemE (NCTC12082_02751).
8. Coproporphyrinogen III <=> Protoporphyrinogen IX. Coproporphyrinogen III + Oxygen <=> Protoporphyrinogen IX + 2 CO2 + 2 H2O (R03220, EC 1.3.3.3). Catalysed by coproporphyrinogen III oxidase: hemF (NCTC12082_00171).
9. Protoporphyrinogen IX => Protoporphyrin. Protoporphyrinogen IX + 3 Acceptor <=> Protoporphyrin + 3 Reduced acceptor (R12605, EC 1.3.99.-). Catalysed by protoporphyrinogen IX oxidase: NCTC12082_00615.
10. Protoporphyrin <=> Heme. Protoporphyrin + Fe2+ <=> Heme + 2 H+ (R00310, EC 4.98.1.1). Catalysed by protoporphyrin/coproporphyrin ferrochelatase: hemH (NCTC12082_01241).

## Shikimate pathway, phosphoenolpyruvate + erythrose-4P => chorismate (module M00022, complete in this genome)
1. Phosphoenolpyruvate + D-Erythrose 4-phosphate <=> 2-Dehydro-3-deoxy-D-arabino-heptonate 7-phosphate. Phosphoenolpyruvate + D-Erythrose 4-phosphate + H2O <=> 2-Dehydro-3-deoxy-D-arabino-heptonate 7-phosphate + Orthophosphate (R01826, EC 2.5.1.54). Catalysed by 3-deoxy-7-phosphoheptulonate synthase: aroG (NCTC12082_02754).
2. 2-Dehydro-3-deoxy-D-arabino-heptonate 7-phosphate <=> 3-Dehydroquinate. 2-Dehydro-3-deoxy-D-arabino-heptonate 7-phosphate <=> 3-Dehydroquinate + Orthophosphate (R03083, EC 4.2.3.4). Catalysed by 3-dehydroquinate synthase: aroB (NCTC12082_00942).
3. 3-Dehydroquinate <=> 3-Dehydroshikimate. 3-Dehydroquinate <=> 3-Dehydroshikimate + H2O (R03084, EC 4.2.1.10). Catalysed by 3-dehydroquinate dehydratase II: aroQ (NCTC12082_02646).
4. 3-Dehydroshikimate <=> Shikimate. Shikimate + NADP+ <=> 3-Dehydroshikimate + NADPH + H+ (R02413, EC 1.1.1.25). Catalysed by shikimate dehydrogenase: aroE (NCTC12082_01866).
5. Shikimate <=> Shikimate 3-phosphate. ATP + Shikimate <=> ADP + Shikimate 3-phosphate (R02412, EC 2.7.1.71). Catalysed by shikimate kinase: aroK_1 (NCTC12082_00943), aroK_2 (NCTC12082_02717).
6. Shikimate 3-phosphate <=> 5-O-(1-Carboxyvinyl)-3-phosphoshikimate. Phosphoenolpyruvate + Shikimate 3-phosphate <=> Orthophosphate + 5-O-(1-Carboxyvinyl)-3-phosphoshikimate (R03460, EC 2.5.1.19). Catalysed by 3-phosphoshikimate 1-carboxyvinyltransferase: aroA (NCTC12082_00414).
7. 5-O-(1-Carboxyvinyl)-3-phosphoshikimate <=> Chorismate. 5-O-(1-Carboxyvinyl)-3-phosphoshikimate <=> Chorismate + Orthophosphate (R01714, EC 4.2.3.5). Catalysed by chorismate synthase: aroC (NCTC12082_02809).

## Tryptophan biosynthesis, chorismate => tryptophan (module M00023, complete in this genome)
1. Chorismate <=> Anthranilate. Chorismate + Ammonia <=> Anthranilate + Pyruvate + H2O (R00985, EC 4.1.3.27). Catalysed by anthranilate synthase component II: pabA (NCTC12082_00115); anthranilate synthase: trpE (NCTC12082_00862). Alternatively: Chorismate + L-Glutamine <=> Anthranilate + Pyruvate + L-Glutamate (R00986, EC 4.1.3.27). Catalysed by anthranilate synthase component II: pabA; anthranilate synthase: trpE.
2. Anthranilate <=> N-(5-Phospho-D-ribosyl)anthranilate. N-(5-Phospho-D-ribosyl)anthranilate + Diphosphate <=> Anthranilate + 5-Phospho-alpha-D-ribose 1-diphosphate (R01073, EC 2.4.2.18). Catalysed by anthranilate phosphoribosyltransferase: trpD2 (NCTC12082_00114).
3. N-(5-Phospho-D-ribosyl)anthranilate <=> 1-(2-Carboxyphenylamino)-1-deoxy-D-ribulose 5-phosphate (R03509, EC 5.3.1.24). Catalysed by phosphoribosylanthranilate isomerase: trpF (NCTC12082_00757).
4. 1-(2-Carboxyphenylamino)-1-deoxy-D-ribulose 5-phosphate <=> Indoleglycerol phosphate. 1-(2-Carboxyphenylamino)-1-deoxy-D-ribulose 5-phosphate <=> Indoleglycerol phosphate + CO2 + H2O (R03508, EC 4.1.1.48). Catalysed by indole-3-glycerol phosphate synthase: trpC (NCTC12082_00113).
5. Indoleglycerol phosphate <=> L-Tryptophan. L-Serine + Indoleglycerol phosphate <=> L-Tryptophan + D-Glyceraldehyde 3-phosphate + H2O (R02722, EC 4.2.1.20). Catalysed by tryptophan synthase alpha chain: trpA (NCTC12082_00755); tryptophan synthase beta chain: trpB (NCTC12082_00756).

## C10-C20 isoprenoid biosynthesis, bacteria (module M00364, complete in this genome)
1. Dimethylallyl diphosphate + Isopentenyl diphosphate <=> Geranyl diphosphate. Dimethylallyl diphosphate + Isopentenyl diphosphate <=> Diphosphate + Geranyl diphosphate (R01658, EC 2.5.1.1). Catalysed by farnesyl diphosphate synthase: NCTC12082_02733.
2. Geranyl diphosphate + Isopentenyl diphosphate <=> trans,trans-Farnesyl diphosphate. Geranyl diphosphate + Isopentenyl diphosphate <=> Diphosphate + trans,trans-Farnesyl diphosphate (R02003, EC 2.5.1.10). Catalysed by farnesyl diphosphate synthase: NCTC12082_02733.
3. trans,trans-Farnesyl diphosphate + Isopentenyl diphosphate <=> Geranylgeranyl diphosphate. Reaction R02061. No gene is listed for this step.

## Riboflavin biosynthesis, plants and bacteria, GTP => riboflavin/FMN/FAD (module M00125, partly present)
1. GTP <=> 2,5-Diamino-6-(5-phospho-D-ribosylamino)pyrimidin-4(3H)-one. GTP + 4 H2O <=> Formate + 2,5-Diamino-6-(5-phospho-D-ribosylamino)pyrimidin-4(3H)-one + 2 Orthophosphate (R00425, EC 3.5.4.25). Catalysed by 3,4-dihydroxy 2-butanone 4-phosphate synthase / GTP cyclohydrolase II: ribA_1 (NCTC12082_00899).
2. 2,5-Diamino-6-(5-phospho-D-ribosylamino)pyrimidin-4(3H)-one <=> 5-Amino-6-(5'-phosphoribosylamino)uracil. 2,5-Diamino-6-(5-phospho-D-ribosylamino)pyrimidin-4(3H)-one + H2O <=> 5-Amino-6-(5'-phosphoribosylamino)uracil + Ammonia (R03459, EC 3.5.4.26). Catalysed by diaminohydroxyphosphoribosylaminopyrimidine deaminase / 5-amino-6-(5-phosphoribosylamino)uracil reductase: ribD (NCTC12082_00901).
3. 5-Amino-6-(5'-phosphoribosylamino)uracil <=> 5-Amino-6-(5'-phospho-D-ribitylamino)uracil. 5-Amino-6-(5'-phospho-D-ribitylamino)uracil + NADP+ <=> 5-Amino-6-(5'-phosphoribosylamino)uracil + NADPH + H+ (R03458, EC 1.1.1.193). Catalysed by diaminohydroxyphosphoribosylaminopyrimidine deaminase / 5-amino-6-(5-phosphoribosylamino)uracil reductase: ribD.
4. 5-Amino-6-(5'-phospho-D-ribitylamino)uracil <=> 5-Amino-6-(1-D-ribitylamino)uracil. Reaction R07280. No gene is listed for this step.
5. New starting compound: D-Ribulose 5-phosphate <=> L-3,4-Dihydroxybutan-2-one 4-phosphate. D-Ribulose 5-phosphate <=> L-3,4-Dihydroxybutan-2-one 4-phosphate + Formate (R07281, EC 4.1.99.12). Catalysed by 3,4-dihydroxy 2-butanone 4-phosphate synthase / GTP cyclohydrolase II: ribA_1.
6. 5-Amino-6-(1-D-ribitylamino)uracil + L-3,4-Dihydroxybutan-2-one 4-phosphate <=> 6,7-Dimethyl-8-(D-ribityl)lumazine. 5-Amino-6-(1-D-ribitylamino)uracil + L-3,4-Dihydroxybutan-2-one 4-phosphate <=> 6,7-Dimethyl-8-(D-ribityl)lumazine + 2 H2O + Orthophosphate (R04457, EC 2.5.1.78). Catalysed by 6,7-dimethyl-8-ribityllumazine synthase: ribH (NCTC12082_00898).
7. 6,7-Dimethyl-8-(D-ribityl)lumazine <=> Riboflavin. 2 6,7-Dimethyl-8-(D-ribityl)lumazine <=> Riboflavin + 5-Amino-6-(1-D-ribitylamino)uracil (R00066, EC 2.5.1.9). Catalysed by riboflavin synthase: ribE (NCTC12082_00900).
8. Riboflavin <=> FMN. ATP + Riboflavin <=> ADP + FMN (R00549, EC 2.7.1.26). Catalysed by riboflavin kinase / FMN adenylyltransferase: ribF (NCTC12082_00938).
9. FMN <=> FAD. ATP + FMN <=> Diphosphate + FAD (R00161, EC 2.7.7.2). Catalysed by riboflavin kinase / FMN adenylyltransferase: ribF.

## Lysine biosynthesis, DAP aminotransferase pathway, aspartate => lysine (module M00527, partly present)
1. L-Aspartate <=> 4-Phospho-L-aspartate. ATP + L-Aspartate <=> ADP + 4-Phospho-L-aspartate (R00480, EC 2.7.2.4). Catalysed by bifunctional diaminopimelate decarboxylase / aspartate kinase: lysAC (NCTC12082_02925).
2. 4-Phospho-L-aspartate <=> L-Aspartate 4-semialdehyde. L-Aspartate 4-semialdehyde + Orthophosphate + NADP+ <=> 4-Phospho-L-aspartate + NADPH + H+ (R02291, EC 1.2.1.11). Catalysed by aspartate-semialdehyde dehydrogenase: asd (NCTC12082_02810).
3. L-Aspartate 4-semialdehyde <=> (2S,4S)-4-Hydroxy-2,3,4,5-tetrahydrodipicolinate. L-Aspartate 4-semialdehyde + Pyruvate <=> (2S,4S)-4-Hydroxy-2,3,4,5-tetrahydrodipicolinate + H2O (R10147, EC 4.3.3.7). Catalysed by 4-hydroxy-tetrahydrodipicolinate synthase: dapA (NCTC12082_01133).
4. (2S,4S)-4-Hydroxy-2,3,4,5-tetrahydrodipicolinate <=> 2,3,4,5-Tetrahydrodipicolinate. 2,3,4,5-Tetrahydrodipicolinate + NAD+ + H2O <=> (2S,4S)-4-Hydroxy-2,3,4,5-tetrahydrodipicolinate + NADH + H+ (R04198, EC 1.17.1.8). Catalysed by 4-hydroxy-tetrahydrodipicolinate reductase: dapB (NCTC12082_02184). Alternatively: 2,3,4,5-Tetrahydrodipicolinate + NADP+ + H2O <=> (2S,4S)-4-Hydroxy-2,3,4,5-tetrahydrodipicolinate + NADPH + H+ (R04199, EC 1.17.1.8). Catalysed by 4-hydroxy-tetrahydrodipicolinate reductase: dapB.
5. 2,3,4,5-Tetrahydrodipicolinate <=> LL-2,6-Diaminoheptanedioate. Reaction R07613. No gene is listed for this step.
6. LL-2,6-Diaminoheptanedioate <=> meso-2,6-Diaminoheptanedioate (R02735, EC 5.1.1.7). Catalysed by diaminopimelate epimerase: dapF (NCTC12082_02415).
7. meso-2,6-Diaminoheptanedioate <=> L-Lysine. meso-2,6-Diaminoheptanedioate <=> L-Lysine + CO2 (R00451, EC 4.1.1.20). Catalysed by bifunctional diaminopimelate decarboxylase / aspartate kinase: lysAC.

## Ornithine-ammonia cycle (module M00978, partly present)
1. Ammonia <=> L-Glutamine. ATP + L-Glutamate + Ammonia <=> ADP + Orthophosphate + L-Glutamine (R00253, EC 6.3.1.2). Catalysed by glutamine synthetase: glnA_1 (NCTC12082_00550), glnA_2 (NCTC12082_01340).
2. L-Glutamine <=> Carbamoyl phosphate. 2 ATP + L-Glutamine + HCO3- + H2O <=> 2 ADP + Orthophosphate + L-Glutamate + Carbamoyl phosphate (R00575, EC 6.3.5.5). Catalysed by carbamoyl-phosphate synthase large subunit: carB (NCTC12082_01161); carbamoyl-phosphate synthase small subunit: carA (NCTC12082_02758).
3. Carbamoyl phosphate <=> L-Citrulline. Carbamoyl phosphate + L-Ornithine <=> Orthophosphate + L-Citrulline (R01398, EC 2.1.3.3). Catalysed by ornithine carbamoyltransferase: argF (NCTC12082_02485).
4. L-Citrulline <=> N-(L-Arginino)succinate. ATP + L-Citrulline + L-Aspartate <=> AMP + Diphosphate + N-(L-Arginino)succinate (R01954, EC 6.3.4.5). Catalysed by argininosuccinate synthase: argG (NCTC12082_02487).
5. N-(L-Arginino)succinate <=> L-Arginine. N-(L-Arginino)succinate <=> Fumarate + L-Arginine (R01086, EC 4.3.2.1). Catalysed by argininosuccinate lyase: argH (NCTC12082_02486).
6. L-Arginine <=> CO2 + Ammonia. Reaction R13308. No gene is listed for this step.

## Glyoxylate cycle (module M00012, partly present)
1. Acetyl-CoA + Oxaloacetate <=> Citrate. Citrate + CoA <=> Acetyl-CoA + H2O + Oxaloacetate (R00351, EC 2.3.3.1, 2.3.3.5). Catalysed by citrate synthase: gltA_1 (NCTC12082_00411); 2-methylcitrate synthase: gltA_2 (NCTC12082_00605).
2. Citrate <=> cis-Aconitate. Citrate <=> cis-Aconitate + H2O (R01325, EC 4.2.1.3). Catalysed by aconitate hydratase: acnA (NCTC12082_00820), hacA (NCTC12082_02478).
3. cis-Aconitate <=> Isocitrate. Isocitrate <=> cis-Aconitate + H2O (R01900, EC 4.2.1.3). Catalysed by aconitate hydratase: acnA, hacA.
4. Isocitrate <=> Glyoxylate. Reaction R00479. No gene is listed for this step.
5. Acetyl-CoA + Glyoxylate => (S)-Malate. Reaction R00472 or R00473 then R10612. No gene is listed for this step.
6. (S)-Malate <=> Oxaloacetate. (S)-Malate + NAD+ <=> Oxaloacetate + NADH + H+ (R00342, EC 1.1.1.37). Catalysed by malate dehydrogenase: mdh (NCTC12082_02637).

## C5 isoprenoid biosynthesis, mevalonate pathway (module M00095, partly present)
1. Acetyl-CoA <=> Acetoacetyl-CoA. 2 Acetyl-CoA <=> CoA + Acetoacetyl-CoA (R00238, EC 2.3.1.16, 2.3.1.9). Catalysed by acetyl-CoA C-acetyltransferase: yfcY (NCTC12082_00256), pcaF (NCTC12082_00374), paaJ (NCTC12082_02859); acetyl-CoA acyltransferase: fadA (NCTC12082_00565).
2. Acetoacetyl-CoA + Acetyl-CoA <=> (S)-3-Hydroxy-3-methylglutaryl-CoA. Reaction R01978. No gene is listed for this step.
3. (S)-3-Hydroxy-3-methylglutaryl-CoA <=> (R)-Mevalonate. Reaction R02082. No gene is listed for this step.
4. (R)-Mevalonate <=> (R)-5-Phosphomevalonate. ATP + (R)-Mevalonate <=> ADP + (R)-5-Phosphomevalonate (R02245, EC 2.7.1.36). Catalysed by mevalonate kinase: NCTC12082_01459.
5. (R)-5-Phosphomevalonate <=> (R)-5-Diphosphomevalonate. Reaction R03245. No gene is listed for this step.
6. (R)-5-Diphosphomevalonate <=> Isopentenyl diphosphate. ATP + (R)-5-Diphosphomevalonate <=> ADP + Orthophosphate + Isopentenyl diphosphate + CO2 (R01121, EC 4.1.1.33). Catalysed by diphosphomevalonate decarboxylase: NCTC12082_01458.
7. Isopentenyl diphosphate <=> Dimethylallyl diphosphate (R01123, EC 5.3.3.2). Catalysed by isopentenyl-diphosphate Delta-isomerase: fni (NCTC12082_01447).

## Pantothenate biosynthesis, valine/L-aspartate => pantothenate (module M00119, partly present)
1. L-Valine <=> 3-Methyl-2-oxobutanoic acid. Reaction R01214. No gene is listed for this step.
2. 3-Methyl-2-oxobutanoic acid <=> 2-Dehydropantoate. 5,10-Methylenetetrahydrofolate + 3-Methyl-2-oxobutanoic acid + H2O <=> Tetrahydrofolate + 2-Dehydropantoate (R01226, EC 2.1.2.11). Catalysed by 3-methyl-2-oxobutanoate hydroxymethyltransferase: panB (NCTC12082_01811).
3. 2-Dehydropantoate <=> (R)-Pantoate. Reaction R02472. No gene is listed for this step.
4. New starting compound: L-Aspartate <=> beta-Alanine. L-Aspartate <=> beta-Alanine + CO2 (R00489, EC 4.1.1.11, 4.1.1.15). Catalysed by aspartate 1-decarboxylase: panD (NCTC12082_00850); glutamate decarboxylase: gadB (NCTC12082_01344).
5. (R)-Pantoate + beta-Alanine <=> Pantothenate. ATP + (R)-Pantoate + beta-Alanine <=> AMP + Diphosphate + Pantothenate (R02473, EC 6.3.2.1). Catalysed by pantoate--beta-alanine ligase: panC (NCTC12082_01812).

## Further reactions
* 3-Oxo-OPC8-CoA <=> OPC6-CoA. OPC6-CoA + Acetyl-CoA <=> CoA + 3-Oxo-OPC8-CoA (R07891, EC 2.3.1.16). Catalysed by acetyl-CoA acyltransferase: fadA.
* 3-Oxo-OPC6-CoA <=> OPC4-CoA. OPC4-CoA + Acetyl-CoA <=> CoA + 3-Oxo-OPC6-CoA (R07895, EC 2.3.1.16). Catalysed by acetyl-CoA acyltransferase: fadA.
* 3-Oxo-OPC4-CoA <=> (+)-7-Isojasmonic acid CoA. (+)-7-Isojasmonic acid CoA + Acetyl-CoA <=> CoA + 3-Oxo-OPC4-CoA (R07899, EC 2.3.1.16). Catalysed by acetyl-CoA acyltransferase: fadA.
* (S)-3-Hydroxy-3-methylglutaryl-CoA <=> (R)-Mevalonate. (R)-Mevalonate + CoA + 2 NAD+ <=> (S)-3-Hydroxy-3-methylglutaryl-CoA + 2 NADH + 2 H+ (R02081, EC 1.1.1.88). Catalysed by hydroxymethylglutaryl-CoA reductase: mvaA (NCTC12082_01446).
* trans-Anhydromevalonate 5-phosphate <=> Isopentenyl phosphate. trans-Anhydromevalonate 5-phosphate <=> Isopentenyl phosphate + CO2 (R12895, EC 4.1.1.126). Catalysed by flavin prenyltransferase: ubiX.
* 1,4-Dihydroxy-2-naphthoyl-CoA <=> 1,4-Dihydroxy-2-naphthoate. 1,4-Dihydroxy-2-naphthoyl-CoA + H2O <=> 1,4-Dihydroxy-2-naphthoate + CoA (R07262, EC 3.1.2.28). Catalysed by 1,4-dihydroxy-2-naphthoyl-CoA hydrolase: ydiI (NCTC12082_00920).
* 2-Phosphoglycolate <=> Glycolate. 2-Phosphoglycolate + H2O <=> Glycolate + Orthophosphate (R01334, EC 3.1.3.18). Catalysed by phosphoglycolate phosphatase: NCTC12082_02816.
* Hydrogen peroxide <=> Oxygen. 2 Hydrogen peroxide <=> Oxygen + 2 H2O (R00009, EC 1.11.1.6). Catalysed by catalase: katA (NCTC12082_02940).
* Glycine <=> L-Serine. 5,10-Methylenetetrahydrofolate + Glycine + H2O <=> Tetrahydrofolate + L-Serine (R00945, EC 2.1.2.1). Catalysed by glycine hydroxymethyltransferase: glyA (NCTC12082_02900).
* Glycine <=> Ammonia. Glycine + Tetrahydrofolate + NAD+ <=> 5,10-Methylenetetrahydrofolate + Ammonia + CO2 + NADH + H+ (R01221, EC 1.4.1.27). Catalysed by glycine cleavage system P protein (glycine dehydrogenase) subunit 1: gcsA (NCTC12082_02165); glycine cleavage system P protein (glycine dehydrogenase) subunit 2: gcsB (NCTC12082_02163); dihydrolipoyl dehydrogenase: lpdA (NCTC12082_00734); glycine cleavage system T protein (aminomethyltransferase): gcvT (NCTC12082_02167); glycine cleavage system H protein: gcvH (NCTC12082_02166).
* Demethylmenaquinol <=> Menaquinol. Demethylmenaquinol + S-Adenosyl-L-methionine <=> Menaquinol + S-Adenosyl-L-homocysteine (R09736, EC 2.1.1.163). Catalysed by demethylmenaquinone methyltransferase / 2-methoxy-6-polyprenyl-1,4-benzoquinol methylase: ubiE_1.
* D-Fructose 6-phosphate <=> D-Mannose 6-phosphate. D-Mannose 6-phosphate <=> D-Fructose 6-phosphate (R00772, EC 5.3.1.8). Catalysed by mannose-1-phosphate guanylyltransferase / mannose-6-phosphate isomerase: cpsB (NCTC12082_02129).
* D-Mannose 6-phosphate <=> D-Mannose 1-phosphate (R01818, EC 5.4.2.8). Catalysed by phosphomannomutase / phosphoglucomutase: algC (NCTC12082_02509).
* D-Mannose 1-phosphate <=> GDP-mannose. GTP + D-Mannose 1-phosphate <=> Diphosphate + GDP-mannose (R00885, EC 2.7.7.13). Catalysed by mannose-1-phosphate guanylyltransferase / mannose-6-phosphate isomerase: cpsB.
* Uroporphyrinogen III <=> Precorrin 2. 2 S-Adenosyl-L-methionine + Uroporphyrinogen III <=> 2 S-Adenosyl-L-homocysteine + Precorrin 2 (R03194, EC 2.1.1.107). Catalysed by uroporphyrin-III C-methyltransferase: hemX (NCTC12082_01519).
* Anthraniloyl-CoA <=> 2-Methylquinolin-4-ol. Anthraniloyl-CoA + 2 Malonyl-CoA <=> 2-Methylquinolin-4-ol + 3 CO2 + 3 CoA (R12049, EC 2.3.1.-). Catalysed by acyl carrier protein: acp (NCTC12082_00474), NCTC12082_02996.
* Indoleglycerol phosphate <=> Indole. Indoleglycerol phosphate <=> Indole + D-Glyceraldehyde 3-phosphate (R02340, EC 4.2.1.20). Catalysed by tryptophan synthase alpha chain: trpA; tryptophan synthase beta chain: trpB.
* L-Methionine <=> S-Adenosyl-L-methionine. Orthophosphate + Diphosphate + S-Adenosyl-L-methionine <=> ATP + L-Methionine + H2O (R00177, EC 2.5.1.6). Catalysed by S-adenosylmethionine synthetase: metK (NCTC12082_02759).
* Phenylpyruvate <=> L-Phenylalanine. L-Phenylalanine + 2-Oxoglutarate <=> Phenylpyruvate + L-Glutamate (R00694, EC 2.6.1.1, 2.6.1.9). Catalysed by aspartate aminotransferase: NCTC12082_02104; histidinol-phosphate aminotransferase: hisC, hisC2.
* O-Acetyl-L-serine + Hydrogen sulfide <=> L-Cysteine. O-Acetyl-L-serine + Hydrogen sulfide <=> L-Cysteine + Acetate (R00897, EC 2.5.1.47). Catalysed by cysteine synthase: cysK (NCTC12082_01933).
* L-Glutamate + L-Cysteine => gamma-L-Glutamyl-L-cysteine. ATP + L-Glutamate + L-Cysteine <=> ADP + Orthophosphate + gamma-L-Glutamyl-L-cysteine (R00894, EC 6.3.2.2). Catalysed by glutamate---cysteine ligase: gshA (NCTC12082_02830).
* L-Histidine => Hercynine. L-Histidine + 3 S-Adenosyl-L-methionine + H+ <=> Hercynine + 3 S-Adenosyl-L-homocysteine (R01169, EC 2.1.1.44). Catalysed by L-histidine Nalpha-methyltransferase: egtD (NCTC12082_00682).
* trans,trans-Farnesyl diphosphate <=> di-trans,poly-cis-Undecaprenyl diphosphate. trans,trans-Farnesyl diphosphate + 8 Isopentenyl diphosphate <=> di-trans,poly-cis-Undecaprenyl diphosphate + 8 Diphosphate (R06447, EC 2.5.1.31). Catalysed by undecaprenyl diphosphate synthase: uppS (NCTC12082_02677).
* trans,trans-Farnesyl diphosphate <=> all-trans-Octaprenyl diphosphate. trans,trans-Farnesyl diphosphate + 5 Isopentenyl diphosphate <=> all-trans-Octaprenyl diphosphate + 5 Diphosphate (R09248, EC 2.5.1.90). Catalysed by octaprenyl-diphosphate synthase: ispB (NCTC12082_02702).
* Acyl-carrier protein + Malonyl-CoA <=> Malonyl-[acyl-carrier protein]. Malonyl-CoA + Acyl-carrier protein <=> CoA + Malonyl-[acyl-carrier protein] (R01626, EC 2.3.1.39). Catalysed by [acyl-carrier-protein] S-malonyltransferase: fabD (NCTC12082_00472).
* Acetyl-CoA <=> Malonyl-CoA. ATP + Acetyl-CoA + HCO3- <=> ADP + Orthophosphate + Malonyl-CoA (R00742, EC 6.4.1.2). Catalysed by acetyl-CoA carboxylase, biotin carboxylase subunit: accC_2 (NCTC12082_02644); acetyl-CoA carboxylase carboxyl transferase subunit alpha: accA (NCTC12082_00785); acetyl-CoA carboxylase carboxyl transferase subunit beta: accD (NCTC12082_00578); acetyl-CoA carboxylase biotin carboxyl carrier protein: accB (NCTC12082_02645).
* Acetaldehyde <=> Acetate. Acetaldehyde + NAD+ + H2O <=> Acetate + NADH + H+ (R00710, EC 1.2.1.3). Catalysed by aldehyde dehydrogenase (NAD+): puuC (NCTC12082_00629).
* Acetate <=> Acetyl-CoA. ATP + Acetate + CoA <=> AMP + Diphosphate + Acetyl-CoA (R00235, EC 6.2.1.1). Catalysed by acetyl-CoA synthetase: acs (NCTC12082_02179).
* Propanoyl-CoA + Acetyl-CoA <=> 2-Methylacetoacetyl-CoA. Propanoyl-CoA + Acetyl-CoA <=> CoA + 2-Methylacetoacetyl-CoA (R00927, EC 2.3.1.16). Catalysed by acetyl-CoA acyltransferase: fadA.
* Malonyl-CoA <=> Dodecanoyl-[acyl-carrier protein]. Malonyl-CoA + Acetyl-CoA <=> Dodecanoyl-[acyl-carrier protein] (R11671). Catalysed by 3-oxoacyl-[acyl-carrier protein] reductase: fabG_1 (NCTC12082_00473), fabG_8 (NCTC12082_02994); enoyl-[acyl-carrier protein] reductase I: fabI_1 (NCTC12082_01706), fabI_2 (NCTC12082_02804); [acyl-carrier-protein] S-malonyltransferase: fabD.
* L-Aspartate <=> Oxaloacetate. L-Aspartate + 2-Oxoglutarate <=> Oxaloacetate + L-Glutamate (R00355, EC 2.6.1.1). Catalysed by aspartate aminotransferase: NCTC12082_02104.
* Pyruvate <=> Phosphoenolpyruvate. ATP + Pyruvate + H2O <=> AMP + Phosphoenolpyruvate + Orthophosphate (R00199, EC 2.7.9.2). Catalysed by pyruvate, water dikinase: ppsA (NCTC12082_00773).
* Pyruvate <=> Phosphoenolpyruvate. ATP + Pyruvate <=> ADP + Phosphoenolpyruvate (R00200, EC 2.7.1.40). Catalysed by pyruvate kinase: pykA (NCTC12082_02187).
* Pyruvate <=> Acetyl-CoA. Pyruvate + CoA + NAD+ <=> Acetyl-CoA + CO2 + NADH + H+ (R00209, EC 1.2.1.104). Catalysed by pyruvate dehydrogenase E1 component: aceE (NCTC12082_00736); dihydrolipoyl dehydrogenase: lpdA; pyruvate dehydrogenase E2 component (dihydrolipoyllysine-residue acetyltransferase): aceF (NCTC12082_00735).
* Pyruvate <=> Acetyl-CoA. 2 Reduced ferredoxin + Acetyl-CoA + CO2 + 2 H+ <=> 2 Oxidized ferredoxin + Pyruvate + CoA (R01196, EC 1.2.7.11). Catalysed by 2-oxoglutarate/2-oxoacid ferredoxin oxidoreductase subunit alpha: porA (NCTC12082_00928); 2-oxoglutarate/2-oxoacid ferredoxin oxidoreductase subunit beta: NCTC12082_00927.
* 4-Coumarate <=> 4-Hydroxystyrene. 4-Coumarate <=> 4-Hydroxystyrene + CO2 (R02952, EC 4.1.1.102). Catalysed by flavin prenyltransferase: ubiX.
